Glycerophospholipid metabolism in Lactococcus garvieae Tac2 (part 1 of 2)
Subsystem of AGORA2 Lactococcus garvieae Tac2, a genome-scale metabolic model of Lactococcus garvieae Tac2, version 2.01. It holds 165 reactions and 51 genes.
Reactions are grouped by the subsystem they have in other AGORA2 strains.

- 14-methyl-hexa-decanoyl-ACP + CoA ⇌ acyl carrier protein + fa12coa,Anteiso-C17:0 CoA Anteisoheptadecanoyl-CoA in the cytoplasm. 14-methyl-hexa-decanoyl-ACP[acyl-carrier-protein] transferase (EC 2.3.1.180), encoded by C268_RS0105020 or fabD.
- 2-methylbutanoyl-CoA(4-) + acyl carrier protein ⇌ 2-methylbutanoyl-ACP,2-methylbutyryl-ACP + CoA in the cytoplasm. 2-methylbutanoyl-CoA[acyl-carrier-protein] transferase (EC 2.3.1.180), encoded by fabD or C268_RS0105020.
- 12-methyl-tetra-decanoyl-ACP + CoA ⇌ acyl carrier protein + fa4coa,Anteiso-C15:0 CoA Anteisopentadecanoyl-CoA in the cytoplasm. 12-methyl-tetra-decanoyl-ACP[acyl-carrier-protein] transferase (EC 2.3.1.180), encoded by C268_RS0105020 or fabD.
- acyl carrier protein + isobutyryl-CoA(4-) ⇌ 2-methylpropionyl-ACP,isobutyryl-ACP + CoA in the cytoplasm. 2-methylpropionyl-CoA[acyl-carrier-protein] transferase (EC 2.3.1.180), encoded by C268_RS0105020 or fabD.
- 14-methyl-pentadecanoyl-ACP + CoA ⇌ acyl carrier protein + fa6coa,Iso-C16:0 CoA Isohexadecanoyl-CoA in the cytoplasm. 14-methyl-pentadecanoyl-ACP[acyl-carrier-protein] transferase (EC 2.3.1.180), encoded by fabD or C268_RS0105020.
- 15-methyl-hexa-decanoyl-ACP + CoA ⇌ acyl carrier protein + fa11coa, Iso-C17:0 CoA Isoheptadecanoyl-CoA in the cytoplasm. 15-methyl-hexa-decanoyl-ACP[acyl-carrier-protein] transferase (EC 2.3.1.180), encoded by C268_RS0105020 or fabD.
- 13-methyl-tetra-decanoyl-ACP + CoA ⇌ acyl carrier protein + fa3coa,Iso-C15:0 CoA Isopentadecanoyl-CoA in the cytoplasm. 13-methyl-tetra-decanoyl-ACP[acyl-carrier-protein] transferase (EC 2.3.1.180), encoded by C268_RS0105020 or fabD.
- 12-methyl-tridecanoyl-ACP + CoA ⇌ acyl carrier protein + fa1coa,Iso-C14:0 CoA Isotetradecanoyl-CoA in the cytoplasm. 12-methyl-tridecanoyl-ACP[acyl-carrier-protein] transferase (EC 2.3.1.180), encoded by fabD or C268_RS0105020.
- acyl carrier protein + Isovaleryl-CoA ⇌ 3-methylbutanoyl-ACP,isovaleryl-ACP + CoA in the cytoplasm. 3-methylbutanoyl-CoA[acyl-carrier-protein] transferase (EC 2.3.1.180), encoded by fabD or C268_RS0105020.
- acyl carrier protein + Malonyl-CoA → CoA + Malonyl-[acyl-carrier protein] in the cytoplasm. Malonyl CoAacyl carrier protein S malonyltransferase, encoded by C268_RS0105020 or fabD.
- CoA + Palmitoyl-ACP (n-C16:0ACP) ⇌ acyl carrier protein + Palmitoyl-CoA (n-C16:0CoA) in the cytoplasm. hexadecanoyl-ACP[acyl-carrier-protein] transferase (EC 2.3.1.180), encoded by C268_RS0105020 or fabD.
- CoA + Octadecanoyl-ACP (n-C18:0ACP) ⇌ acyl carrier protein + Stearoyl-CoA (n-C18:0CoA) in the cytoplasm. stearyl-ACP[acyl-carrier-protein] transferase (EC 2.3.1.180), encoded by fabD or C268_RS0105020.
- CoA + Myristoyl-ACP (n-C14:0ACP) ⇌ acyl carrier protein + Tetradecanoyl-CoA (n-C14:0CoA) in the cytoplasm. tetradecanoyl-ACP[acyl-carrier-protein] transferase (EC 2.3.1.180), encoded by fabD or C268_RS0105020.
- 1-tetradecanoyl-sn-glycerol 3-phosphate + Tetradecanoyl-CoA (n-C14:0CoA) → CoA + 1,2-ditetradecanoyl-sn-glycerol 3-phosphate in the cytoplasm. myristoyl-1-acylglycerol-3-phosphate O-acyltransferase (EC 2.3.1.51), encoded by WP_003133617.1 or C268_RS0101985.
- CTP + H+ + 1,2-ditetradecanoyl-sn-glycerol 3-phosphate → CDP-1,2-ditetradecanoylglycerol + Diphosphate in the cytoplasm. CDP-diacylglycerol synthetase (n-C14:0) (EC 2.7.7.41), encoded by I6G86_RS02690 or C268_RS0105820.
- CDP-1,2-ditetradecanoylglycerol + Glycerol 3-phosphate → CMP + H+ + Phosphatidylglycerophosphate (ditetradecanoyl, n-C14:0) in the cytoplasm. Phosphatidylglycerol synthase (n-C14:0) (EC 2.7.8.5), encoded by pgsA or C268_RS0103390.
- 1-octadecanoyl-sn-glycerol 3-phosphate + Stearoyl-CoA (n-C18:0CoA) → CoA + 1,2-dioctadecanoyl-sn-glycerol 3-phosphate in the cytoplasm. stearoyl-1-acylglycerol-3-phosphate O-acyltransferase (EC 2.3.1.51), encoded by C268_RS0101985 or WP_003133617.1.
- CTP + H+ + 1,2-dioctadecanoyl-sn-glycerol 3-phosphate → CDP-1,2-dioctadecanoylglycerol + Diphosphate in the cytoplasm. CDP-diacylglycerol synthetase (n-C18:0) (EC 2.7.7.41), encoded by C268_RS0105820 or I6G86_RS02690.
- CDP-1,2-dioctadecanoylglycerol + Glycerol 3-phosphate → CMP + H+ + Phosphatidylglycerophosphate (dioctadecanoyl, n-C18:0) in the cytoplasm. Phosphatidylglycerol synthase (n-C18:0) (EC 2.7.8.5), encoded by pgsA or C268_RS0103390.
- H2O + Phosphatidylglycerophosphate (dioctadecanoyl, n-C18:0) → Phosphatidylglycerol (dioctadecanoyl, n-C18:0) + phosphate in the cytoplasm. phosphatidylglycerol phosphate phosphatase (n-C18:0) (EC 3.1.3.27), no gene assigned.
- 2 Phosphatidylglycerol (dioctadecanoyl, n-C18:0) ⇌ cardiolipin (tetraoctadecanoyl, n-C18:0) + Glycerol in the cytoplasm. stearoyl-cardiolipin synthase (EC 2.7.8.-), encoded by C268_RS0108525 or C268_RS0106340.
- 2 Phosphatidylglycerol (ditetradecanoyl, n-C14:0) ⇌ cardiolipin (tetratetradecanoyl, n-C14:0) + Glycerol in the cytoplasm. myristoyl-cardiolipin synthase (EC 2.7.8.-), encoded by C268_RS0108525 or C268_RS0106340.
- 2 Phosphatidylglycerol (dihexadecanoyl, n-C16:0) ⇌ cardiolipin (tetrahexadecanoyl, n-C16:0) + Glycerol in the cytoplasm. palmitoyl-cardiolipin synthase (EC 2.7.8.-), encoded by C268_RS0108525 or C268_RS0106340.
- 2 Phosphatidylglycerol (12-methyl-tetradecanoyl, anteiso-C15) ⇌ cardiolipin (12-methyl-tetradecanoyl, anteiso-C15) + Glycerol in the cytoplasm. anteisopentadecanoyl-cardiolipin synthase (EC 2.7.8.-), encoded by C268_RS0108525 or C268_RS0106340.
- 2 Phosphatidylglycerol (14-methyl-hexadecanoyl, anteiso-C17) ⇌ cardiolipin (14-methyl-hexadecanoyl, anteiso-C17) + Glycerol in the cytoplasm. anteisoheptadecanoyl-cardiolipin synthase (EC 2.7.8.-), encoded by C268_RS0106340 or C268_RS0108525.
- 2 Phosphatidylglycerol (12-methyltridecanoyl, iso-C14) ⇌ cardiolipin (12-methyl-tridecanoyl, iso-C14) + Glycerol in the cytoplasm. isotetradecanoyl-cardiolipin synthase (EC 2.7.8.-), encoded by C268_RS0108525 or C268_RS0106340.
- 2 Phosphatidylglycerol (13-methyltetradecanoyl, iso-C15) ⇌ cardiolipin (13-methyl-tetradecanoyl, iso-C15) + Glycerol in the cytoplasm. isopentadecanoyl-cardiolipin synthase (EC 2.7.8.-), encoded by C268_RS0106340 or C268_RS0108525.
- 2 Phosphatidylglycerol (14-methylpentadecanoyl, iso-C16) ⇌ cardiolipin (14-methyl-pentadecanoyl, iso-C16) + Glycerol in the cytoplasm. isohexadecanoyl-cardiolipin synthase (EC 2.7.8.-), encoded by C268_RS0106340 or C268_RS0108525.
- 2 Phosphatidylglycerol (15-methyl-hexadecanoyl, iso-C17) ⇌ cardiolipin (15-methyl-hexadecanoyl, iso-C17) + Glycerol in the cytoplasm. isoheptadecanoyl-cardiolipin synthase (EC 2.7.8.-), encoded by C268_RS0106340 or C268_RS0108525.
- ATP + Glycerol → ADP + Glycerol 3-phosphate + H+ in the cytoplasm. Glycerol Kinase (EC 2.7.1.30), encoded by WP_004257913.1 or C268_RS0100175 or C268_RS0106530 or WP_004256320.1.
- Dodecanoyl-ACP (n-C12:0ACP) + Glycerol 3-phosphate → 1-acyl-sn-glycerol 3-phosphate(2-) + acyl carrier protein in the cytoplasm. glycerol-3-phosphate acyltransferase (C12:0) (EC 2.3.1.15), encoded by plsY or (C268_RS0110875 and C268_RS0105865).
- 1-acyl-sn-glycerol 3-phosphate(2-) + Dodecanoyl-ACP (n-C12:0ACP) → acyl carrier protein + 1,2-didodecanoyl-sn-glycerol 3-phosphate in the cytoplasm. 1-tetradecanoyl-sn-glycerol 3-phosphate O-acyltransferase (n-C12:0) (EC 2.3.1.51), encoded by WP_003133617.1 or C268_RS0101985.
- CTP + H+ + 1,2-didodecanoyl-sn-glycerol 3-phosphate → CDP-1,2-didodecanoylglycerol + Diphosphate in the cytoplasm. CDP-diacylglycerol synthetase (n-C12:0) (EC 2.7.7.41), encoded by I6G86_RS02690 or C268_RS0105820.
- CDP-1,2-didodecanoylglycerol + Glycerol 3-phosphate → CMP + H+ + Phosphatidylglycerophosphate (didodecanoyl, n-C12:0) in the cytoplasm. Phosphatidylglycerol synthase (n-C12:0) (EC 2.7.8.5), encoded by C268_RS0103390 or pgsA.
- 1-acyl-sn-glycerol 3-phosphate(2-) + H2O → laurate + Glycerol 3-phosphate + H+ in the cytoplasm. Lysophospholipase L1 (2-acylglycerophosphotidate, n-C12:0) (EC 3.1.1.5), encoded by C268_RS0101240.
- Glycerol 3-phosphate + Myristoyl-ACP (n-C14:0ACP) → 1-tetradecanoyl-sn-glycerol 3-phosphate + acyl carrier protein in the cytoplasm. glycerol-3-phosphate acyltransferase (C14:0) (EC 2.3.1.15), encoded by plsY or (C268_RS0105865 and C268_RS0110875).
- 1-tetradecanoyl-sn-glycerol 3-phosphate + Myristoyl-ACP (n-C14:0ACP) → acyl carrier protein + 1,2-ditetradecanoyl-sn-glycerol 3-phosphate in the cytoplasm. 1-tetradecanoyl-sn-glycerol 3-phosphate O-acyltransferase (n-C14:0) (EC 2.3.1.51), encoded by WP_003133617.1 or C268_RS0101985.
- 1-tetradecanoyl-sn-glycerol 3-phosphate + H2O → Glycerol 3-phosphate + H+ + tetradecanoate (n-C14:0) in the cytoplasm. Lysophospholipase L1 (2-acylglycerophosphotidate, n-C14:0) (EC 3.1.1.5), encoded by C268_RS0101240.
- Glycerol 3-phosphate + cis-tetradec-7-enoyl-[acyl-carrier protein] (n-C14:1) → 1-tetradec-7-enoyl-sn-glycerol 3-phosphate + acyl carrier protein in the cytoplasm. glycerol-3-phosphate acyltransferase (C14:1) (EC 2.3.1.15), encoded by plsY or (C268_RS0105865 and C268_RS0110875).
- 1-tetradec-7-enoyl-sn-glycerol 3-phosphate + cis-tetradec-7-enoyl-[acyl-carrier protein] (n-C14:1) → acyl carrier protein + 1,2-ditetradec-7-enoyl-sn-glycerol 3-phosphate in the cytoplasm. 1-tetradec-7-enoyl-sn-glycerol 3-phosphate O-acyltransferase (n-C14:1) (EC 2.3.1.51), encoded by C268_RS0101985 or WP_003133617.1.
- CTP + H+ + 1,2-ditetradec-7-enoyl-sn-glycerol 3-phosphate → CDP-1,2-ditetradec-7-enoylglycerol + Diphosphate in the cytoplasm. CDP-diacylglycerol synthetase (n-C14:1) (EC 2.7.7.41), encoded by C268_RS0105820 or I6G86_RS02690.
- CDP-1,2-ditetradec-7-enoylglycerol + Glycerol 3-phosphate → CMP + H+ + Phosphatidylglycerophosphate (ditetradec-7-enoyl, n-C14:1) in the cytoplasm. Phosphatidylglycerol synthase (n-C14:1) (EC 2.7.8.5), encoded by pgsA or C268_RS0103390.
- 1-tetradec-7-enoyl-sn-glycerol 3-phosphate + H2O → Glycerol 3-phosphate + H+ + tetradecenoate (n-C14:1) in the cytoplasm. Lysophospholipase L1 (2-acylglycerophosphotidate, n-C14:1) (EC 3.1.1.5), encoded by C268_RS0101240.
- Glycerol 3-phosphate + Palmitoyl-ACP (n-C16:0ACP) → 1-hexadecanoyl-sn-glycerol 3-phosphate + acyl carrier protein in the cytoplasm. glycerol-3-phosphate acyltransferase (C16:0) (EC 2.3.1.15), encoded by plsY or (C268_RS0110875 and C268_RS0105865).
- 1-hexadecanoyl-sn-glycerol 3-phosphate + Palmitoyl-CoA (n-C16:0CoA) → CoA + 1,2-dihexadecanoyl-sn-glycerol 3-phosphate in the cytoplasm. palmitoyl-1-acylglycerol-3-phosphate O-acyltransferase (EC 2.3.1.51), encoded by WP_003133617.1 or C268_RS0101985.
- CTP + H+ + 1,2-dihexadecanoyl-sn-glycerol 3-phosphate → CDP-1,2-dihexadecanoylglycerol + Diphosphate in the cytoplasm. CDP-diacylglycerol synthetase (n-C16:0) (EC 2.7.7.41), encoded by C268_RS0105820 or I6G86_RS02690.
- CDP-1,2-dihexadecanoylglycerol + Glycerol 3-phosphate → CMP + H+ + Phosphatidylglycerophosphate (dihexadecanoyl, n-C16:0) in the cytoplasm. Phosphatidylglycerol synthase (n-C16:0) (EC 2.7.8.5), encoded by C268_RS0103390 or pgsA.
- 1-hexadecanoyl-sn-glycerol 3-phosphate + Palmitoyl-ACP (n-C16:0ACP) → acyl carrier protein + 1,2-dihexadecanoyl-sn-glycerol 3-phosphate in the cytoplasm. 1-hexadecanoyl-sn-glycerol 3-phosphate O-acyltransferase (n-C16:0) (EC 2.3.1.51), encoded by C268_RS0101985 or WP_003133617.1.
- 1-hexadecanoyl-sn-glycerol 3-phosphate + H2O → Glycerol 3-phosphate + H+ + Hexadecanoate (n-C16:0) in the cytoplasm. Lysophospholipase L1 (2-acylglycerophosphotidate, n-C16:0) (EC 3.1.1.5), encoded by C268_RS0101240.
- Glycerol 3-phosphate + cis-hexadec-9-enoyl-[acyl-carrier protein] (n-C16:1) → 1-hexadec-9-enoyl-sn-glycerol 3-phosphate + acyl carrier protein in the cytoplasm. glycerol-3-phosphate acyltransferase (C16:1) (EC 2.3.1.15), encoded by plsY or (C268_RS0105865 and C268_RS0110875).
- 1-hexadec-9-enoyl-sn-glycerol 3-phosphate + cis-hexadec-9-enoyl-[acyl-carrier protein] (n-C16:1) → acyl carrier protein + 1,2-dihexadec-9-enoyl-sn-glycerol 3-phosphate in the cytoplasm. 1-hexadec-7-enoyl-sn-glycerol 3-phosphate O-acyltransferase (n-C16:1) (EC 2.3.1.51), encoded by WP_003133617.1 or C268_RS0101985.
- CTP + H+ + 1,2-dihexadec-9-enoyl-sn-glycerol 3-phosphate → CDP-1,2-dihexadec-9-enoylglycerol + Diphosphate in the cytoplasm. CDP-diacylglycerol synthetase (n-C16:1) (EC 2.7.7.41), encoded by C268_RS0105820 or I6G86_RS02690.
- CDP-1,2-dihexadec-9-enoylglycerol + Glycerol 3-phosphate → CMP + H+ + Phosphatidylglycerophosphate (dihexadec-9-enoyl, n-C16:1) in the cytoplasm. Phosphatidylglycerol synthase (n-C16:1) (EC 2.7.8.5), encoded by pgsA or C268_RS0103390.
- 1-hexadec-9-enoyl-sn-glycerol 3-phosphate + H2O → Glycerol 3-phosphate + H+ + Hexadecenoate (n-C16:1) in the cytoplasm. Lysophospholipase L1 (2-acylglycerophosphotidate, n-C16:1) (EC 3.1.1.5), encoded by C268_RS0101240.
- Glycerol 3-phosphate + Octadecanoyl-ACP (n-C18:0ACP) → 1-octadecanoyl-sn-glycerol 3-phosphate + acyl carrier protein in the cytoplasm. glycerol-3-phosphate acyltransferase (C18:0) (EC 2.3.1.15), encoded by plsY or (C268_RS0110875 and C268_RS0105865).
- 1-octadecanoyl-sn-glycerol 3-phosphate + Octadecanoyl-ACP (n-C18:0ACP) → acyl carrier protein + 1,2-dioctadecanoyl-sn-glycerol 3-phosphate in the cytoplasm. 1-octadecanoyl-sn-glycerol 3-phosphate O-acyltransferase (n-C18:0) (EC 2.3.1.51), encoded by WP_003133617.1 or C268_RS0101985.
- 1-octadecanoyl-sn-glycerol 3-phosphate + H2O → Glycerol 3-phosphate + H+ + octadecanoate (n-C18:0) in the cytoplasm. Lysophospholipase L1 (2-acylglycerophosphotidate, n-C18:0) (EC 3.1.1.5), encoded by C268_RS0101240.
- Glycerol 3-phosphate + cis-octadec-11-enoyl-[acyl-carrier protein] (n-C18:1) → 1-octadec-11-enoyl-sn-glycerol 3-phosphate + acyl carrier protein in the cytoplasm. glycerol-3-phosphate acyltransferase (C18:1) (EC 2.3.1.15), encoded by plsY or (C268_RS0105865 and C268_RS0110875).
- 1-octadec-11-enoyl-sn-glycerol 3-phosphate + cis-octadec-11-enoyl-[acyl-carrier protein] (n-C18:1) → acyl carrier protein + 1,2-dioctadec-11-enoyl-sn-glycerol 3-phosphate in the cytoplasm. 1-octadec-7-enoyl-sn-glycerol 3-phosphate O-acyltransferase (n-C18:1) (EC 2.3.1.51), encoded by C268_RS0101985 or WP_003133617.1.
- CTP + H+ + 1,2-dioctadec-11-enoyl-sn-glycerol 3-phosphate → CDP-1,2-dioctadec-11-enoylglycerol + Diphosphate in the cytoplasm. CDP-diacylglycerol synthetase (n-C18:1) (EC 2.7.7.41), encoded by C268_RS0105820 or I6G86_RS02690.
- CDP-1,2-dioctadec-11-enoylglycerol + Glycerol 3-phosphate → CMP + H+ + Phosphatidylglycerophosphate (dioctadec-11-enoyl, n-C18:1) in the cytoplasm. Phosphatidylglycerol synthase (n-C18:1) (EC 2.7.8.5), encoded by pgsA or C268_RS0103390.
- 1-octadec-11-enoyl-sn-glycerol 3-phosphate + H2O → Glycerol 3-phosphate + H+ + octadecenoate (n-C18:1) in the cytoplasm. Lysophospholipase L1 (2-acylglycerophosphotidate, n-C18:1) (EC 3.1.1.5), encoded by C268_RS0101240.
- fa4coa,Anteiso-C15:0 CoA Anteisopentadecanoyl-CoA + Glycerol 3-phosphate + H+ → 1-anteisopentadecanoyl-sn-glycerol 3-phosphate (12-methyl-tetradecanoyl, anteiso-C15) + CoA in the cytoplasm. anteisopentadecanoyl-glycerol-3-phosphate O-acyltransferase (EC 2.3.1.15), encoded by plsY or (C268_RS0105865 and C268_RS0110875).
- 1-anteisopentadecanoyl-sn-glycerol 3-phosphate (12-methyl-tetradecanoyl, anteiso-C15) + fa4coa,Anteiso-C15:0 CoA Anteisopentadecanoyl-CoA → CoA + H+ + 1,2-dianteisopentadecanoyl-sn-glycerol 3-phosphate (12-methyl-tetradecanoyl, anteiso-C15) in the cytoplasm. anteisopentadecanoyl-1-acylglycerol-3-phosphate O-acyltransferase (EC 2.3.1.51), encoded by WP_003133617.1 or C268_RS0101985.
- CTP + H+ + 1,2-dianteisopentadecanoyl-sn-glycerol 3-phosphate (12-methyl-tetradecanoyl, anteiso-C15) → CDP-1,2-dianteisopentadecanoylglycerol (12-methyl-tetradecanoyl, anteiso-C15) + Diphosphate in the cytoplasm. anteisopentadecanoyl-phosphatidate cytidylyltransferase (EC 2.7.7.41), encoded by I6G86_RS02690 or C268_RS0105820.
- CDP-1,2-dianteisopentadecanoylglycerol (12-methyl-tetradecanoyl, anteiso-C15) + Glycerol 3-phosphate → CMP + H+ + Phosphatidylglycerophosphate (12-methyl-tetradecanoyl, anteiso-C15) in the cytoplasm. anteisopentadecanoyl-CDPdiacylglycerolsn-glycerol-3-phosphate 3-phosphatidyltransferase (EC 2.7.8.5), encoded by pgsA or C268_RS0103390.
- fa12coa,Anteiso-C17:0 CoA Anteisoheptadecanoyl-CoA + Glycerol 3-phosphate → 1-anteisoheptadecanoyl-sn-glycerol 3-phosphate (14-methyl-hexadecanoyl, anteiso-C17) + CoA in the cytoplasm. anteisoheptadecanoyl-glycerol-3-phosphate O-acyltransferase (EC 2.3.1.15), encoded by plsY or (C268_RS0110875 and C268_RS0105865).
- 1-anteisoheptadecanoyl-sn-glycerol 3-phosphate (14-methyl-hexadecanoyl, anteiso-C17) + fa12coa,Anteiso-C17:0 CoA Anteisoheptadecanoyl-CoA → CoA + 1,2-dianteisoheptadecanoyl-sn-glycerol 3-phosphate (14-methyl-hexadecanoyl, anteiso-C17) in the cytoplasm. anteisoheptadecanoyl-1-acylglycerol-3-phosphate O-acyltransferase (EC 2.3.1.51), encoded by C268_RS0101985 or WP_003133617.1.
- CTP + H+ + 1,2-dianteisoheptadecanoyl-sn-glycerol 3-phosphate (14-methyl-hexadecanoyl, anteiso-C17) → CDP-1,2-dianteisoheptadecanoylglycerol (14-methyl-hexadecanoyl, anteiso-C17) + Diphosphate in the cytoplasm. anteisoheptadecanoyl-phosphatidate cytidylyltransferase (EC 2.7.7.41), encoded by C268_RS0105820 or I6G86_RS02690.
- CDP-1,2-dianteisoheptadecanoylglycerol (14-methyl-hexadecanoyl, anteiso-C17) + Glycerol 3-phosphate → CMP + H+ + Phosphatidylglycerophosphate (14-methyl-hexadecanoyl, anteiso-C17) in the cytoplasm. anteisoheptadecanoyl-CDPdiacylglycerolsn-glycerol-3-phosphate 3-phosphatidyltransferase (EC 2.7.8.5), encoded by C268_RS0103390 or pgsA.
- H2O + Phosphatidylglycerophosphate (14-methyl-hexadecanoyl, anteiso-C17) → Phosphatidylglycerol (14-methyl-hexadecanoyl, anteiso-C17) + phosphate in the cytoplasm. anteisoheptadecanoyl-Phosphatidylglycerophosphate phosphohydrolase (EC 3.1.3.27), no gene assigned.
- CDP-1,2-dianteisoheptadecanoylglycerol (14-methyl-hexadecanoyl, anteiso-C17) + L-serine → CMP + H+ + Phosphatidylserine (14-methyl-hexadecanoyl, anteiso-C17) in the cytoplasm. anteisoheptadecanoyl-CDPdiacylglycerol-serine O-phosphatidyltransferase (EC 2.7.8.8), no gene assigned.
- H+ + Phosphatidylserine (14-methyl-hexadecanoyl, anteiso-C17) → CO2 + Phosphatidylethanolamine (14-methyl-hexadecanoyl, anteiso-C17) in the cytoplasm. anteisoheptadecanoyl-phosphatidylserine decarboxylase (EC 4.1.1.65), no gene assigned.
- Glycerol 3-phosphate + H+ + fa1coa,Iso-C14:0 CoA Isotetradecanoyl-CoA → 1-isotetradecanoyl-sn-glycerol 3-phosphate (12-methyl-tridecanoyl, iso-C14) + CoA in the cytoplasm. isotetradecanoyl-glycerol-3-phosphate O-acyltransferase (EC 2.3.1.15), encoded by plsY or (C268_RS0105865 and C268_RS0110875).
- 1-isotetradecanoyl-sn-glycerol 3-phosphate (12-methyl-tridecanoyl, iso-C14) + fa1coa,Iso-C14:0 CoA Isotetradecanoyl-CoA → CoA + H+ + 1,2-diisotetradecanoyl-sn-glycerol 3-phosphate (12-methyl-tridecanoyl, iso-C14) in the cytoplasm. isotetradecanoyl-1-acylglycerol-3-phosphate O-acyltransferase (EC 2.3.1.51), encoded by C268_RS0101985 or WP_003133617.1.
- CTP + H+ + 1,2-diisotetradecanoyl-sn-glycerol 3-phosphate (12-methyl-tridecanoyl, iso-C14) → CDP-1,2-diisotetradecanoylglycerol (12-methyl-tridecanoyl, iso-C14) + Diphosphate in the cytoplasm. isotetradecanoyl-phosphatidate cytidylyltransferase (EC 2.7.7.41), encoded by C268_RS0105820 or I6G86_RS02690.
- CDP-1,2-diisotetradecanoylglycerol (12-methyl-tridecanoyl, iso-C14) + Glycerol 3-phosphate → CMP + H+ + Phosphatidylglycerophosphate (12-methyltridecanoyl, iso-C14) in the cytoplasm. isotetradecanoyl-CDPdiacylglycerolsn-glycerol-3-phosphate 3-phosphatidyltransferase (EC 2.7.8.5), encoded by pgsA or C268_RS0103390.
- Glycerol 3-phosphate + H+ + fa3coa,Iso-C15:0 CoA Isopentadecanoyl-CoA → 1-isopentadecanoyl-sn-glycerol 3-phosphate (13-methyl-tetradecanoyl, iso-C15) + CoA in the cytoplasm. isopentadecanoyl-glycerol-3-phosphate O-acyltransferase (EC 2.3.1.15), encoded by plsY or (C268_RS0110875 and C268_RS0105865).
- 1-isopentadecanoyl-sn-glycerol 3-phosphate (13-methyl-tetradecanoyl, iso-C15) + fa3coa,Iso-C15:0 CoA Isopentadecanoyl-CoA → CoA + H+ + 1,2-diisopentadecanoyl-sn-glycerol 3-phosphate (13-methyl-tetradecanoyl, iso-C15) in the cytoplasm. isopentadecanoyl-1-acylglycerol-3-phosphate O-acyltransferase (EC 2.3.1.51), encoded by C268_RS0101985 or WP_003133617.1.
- CTP + H+ + 1,2-diisopentadecanoyl-sn-glycerol 3-phosphate (13-methyl-tetradecanoyl, iso-C15) → CDP-1,2-diisopentadecanoylglycerol (13-methyl-tetradecanoyl, iso-C15) + Diphosphate in the cytoplasm. isopentadecanoyl-phosphatidate cytidylyltransferase (EC 2.7.7.41), encoded by I6G86_RS02690 or C268_RS0105820.